dTDP-4-O-demethyl-beta-L-noviose biosynthesis in Methanosphaera stadtmanae DSM 3091
Subsystem of Generated by homology with MetaCyc database (JunGeng/Microbiota-D3), a genome-scale metabolic model of Methanosphaera stadtmanae DSM 3091. It holds 3 reactions and 4 genes.

1. glucose-1-phosphate thymidylyltransferase;dTDP-glucose pyrophosphorylase (DTDPGLUCOSEPP-RXN), EC 2.7.7.24
   alpha-D-glucopyranose 1-phosphate + H+ + dTTP -> dTDP-alpha-D-glucose + diphosphate  (system)
   Genes: MSP_RS05460 [WP_011406684.1] or glmU [WP_011406877.1]

2. dTDP-glucose 4,6-dehydratase;dTDP-D-glucose 4,6-dehydratase;dTDP-glucose-4,6-dehydratase (DTDPGLUCDEHYDRAT-RXN), EC 4.2.1.46
   dTDP-alpha-D-glucose -> dTDP-4-dehydro-6-deoxy-alpha-D-glucopyranose + H2O  (system)
   Genes: WP_048059749.1

3. dTDP-4-dehydro-6-deoxy-alpha-D-glucose 3,5-epimerase;dTDP-4-dehydrorhamnose 3,5-epimerase;dTDP-4-keto-6-deoxyglucose 3,5-epimerase;dTDP-4-dehydro-6-deoxy-glucose-3,5-epimerase;dTDP-alpha-L-rhamnose synthase (DTDPDEHYDRHAMEPIM-RXN), EC 5.1.3.13
   dTDP-4-dehydro-6-deoxy-alpha-D-glucopyranose -> dTDP-4-dehydro-beta-L-rhamnose  (system)
   Genes: rfbC [WP_011406138.1]

Genes: MSP_RS05460, glmU, WP_048059749.1, rfbC